Glycolysis / Gluconeogenesis - Streptococcus pyogenes MGAS8232 (serotype M18)
KEGG pathway spm00010
Organism: Streptococcus pyogenes MGAS8232 (serotype M18) (Prokaryotes > Bacteria > Bacilli > Streptococcus)
The steps and any description are KEGG's general ones. This genome's genes are matched to them by orthology.
Class: Metabolism > Carbohydrate metabolism

Glycolysis (Embden-Meyerhof pathway), glucose => pyruvate (module M00001, complete in this genome):
(1) alpha-D-Glucose => alpha-D-Glucose 6-phosphate. ATP + alpha-D-Glucose <=> ADP + alpha-D-Glucose 6-phosphate (R01786, EC 2.7.1.2). Catalysed by glucokinase: spyM18_1546.
(2) alpha-D-Glucose 6-phosphate <=> D-Fructose 6-phosphate (R13199, EC 5.3.1.9). Catalysed by glucose-6-phosphate isomerase: pgi (spyM18_0204).
(3) D-Fructose 6-phosphate => D-Fructose 1,6-bisphosphate. ATP + D-Fructose 6-phosphate <=> ADP + D-Fructose 1,6-bisphosphate (R00756, EC 2.7.1.11). Catalysed by 6-phosphofructokinase 1: pfk (spyM18_1231).
(4) D-Fructose 1,6-bisphosphate <=> Glycerone phosphate + D-Glyceraldehyde 3-phosphate (R01068, EC 4.1.2.13). Catalysed by fructose-bisphosphate aldolase, class II: spyM18_1954.
(5) Glycerone phosphate <=> D-Glyceraldehyde 3-phosphate. D-Glyceraldehyde 3-phosphate <=> Glycerone phosphate (R01015, EC 5.3.1.1). Catalysed by triosephosphate isomerase (TIM): tpiA (spyM18_0680).
(6) D-Glyceraldehyde 3-phosphate <=> 3-Phospho-D-glyceroyl phosphate. D-Glyceraldehyde 3-phosphate + Orthophosphate + NAD+ <=> 3-Phospho-D-glyceroyl phosphate + NADH + H+ (R01061, EC 1.2.1.12). Catalysed by glyceraldehyde 3-phosphate dehydrogenase (phosphorylating): gapA (spyM18_0261).
(7) 3-Phospho-D-glyceroyl phosphate <=> 3-Phospho-D-glycerate. ATP + 3-Phospho-D-glycerate <=> ADP + 3-Phospho-D-glyceroyl phosphate (R01512, EC 2.7.2.3). Catalysed by phosphoglycerate kinase: pgk (spyM18_1946).
(8) 3-Phospho-D-glycerate <=> 2-Phospho-D-glycerate. 2-Phospho-D-glycerate <=> 3-Phospho-D-glycerate (R01518, EC 5.4.2.11). Catalysed by 2,3-bisphosphoglycerate-dependent phosphoglycerate mutase: spyM18_1439.
(9) 2-Phospho-D-glycerate <=> Phosphoenolpyruvate. 2-Phospho-D-glycerate <=> Phosphoenolpyruvate + H2O (R00658, EC 4.2.1.11). Catalysed by enolase 1/2/3: eno (spyM18_0798).
(10) Phosphoenolpyruvate => Pyruvate. ATP + Pyruvate <=> ADP + Phosphoenolpyruvate (R00200, EC 2.7.1.40). Catalysed by pyruvate kinase: pyk (spyM18_1230).

Pyruvate oxidation, pyruvate => acetyl-CoA (module M00307, complete in this genome):
(1) Pyruvate + Thiamin diphosphate => 2-(alpha-Hydroxyethyl)thiamine diphosphate. Pyruvate + Thiamin diphosphate <=> 2-(alpha-Hydroxyethyl)thiamine diphosphate + CO2 (R00014, EC 1.2.4.1). Catalysed by pyruvate dehydrogenase E1 component subunit alpha: acoA (spyM18_1009); pyruvate dehydrogenase E1 component subunit beta: acoB (spyM18_1010).
(2) 2-(alpha-Hydroxyethyl)thiamine diphosphate + Enzyme N6-(lipoyl)lysine <=> [Dihydrolipoyllysine-residue acetyltransferase] S-acetyldihydrolipoyllysine + Thiamin diphosphate (R03270, EC 1.2.4.1). Catalysed by pyruvate dehydrogenase E1 component subunit alpha: acoA; pyruvate dehydrogenase E1 component subunit beta: acoB.
(3) [Dihydrolipoyllysine-residue acetyltransferase] S-acetyldihydrolipoyllysine <=> Acetyl-CoA + Enzyme N6-(dihydrolipoyl)lysine. Acetyl-CoA + Enzyme N6-(dihydrolipoyl)lysine <=> CoA + [Dihydrolipoyllysine-residue acetyltransferase] S-acetyldihydrolipoyllysine (R02569, EC 2.3.1.12). Catalysed by pyruvate dehydrogenase E2 component (dihydrolipoyllysine-residue acetyltransferase): acoC (spyM18_1011).
Alternative to steps 1-3: Pyruvate => Acetyl-CoA. Pyruvate + CoA + NAD+ <=> Acetyl-CoA + CO2 + NADH + H+ (R00209, EC 1.2.1.104). Catalysed by pyruvate dehydrogenase E1 component subunit alpha: acoA; pyruvate dehydrogenase E1 component subunit beta: acoB; dihydrolipoyl dehydrogenase: acoL (spyM18_1013); pyruvate dehydrogenase E2 component (dihydrolipoyllysine-residue acetyltransferase): acoC.
(4) Enzyme N6-(dihydrolipoyl)lysine <=> Enzyme N6-(lipoyl)lysine. Enzyme N6-(dihydrolipoyl)lysine + NAD+ <=> Enzyme N6-(lipoyl)lysine + NADH + H+ (R07618, EC 1.8.1.4). Catalysed by dihydrolipoyl dehydrogenase: acoL.

Further reactions:
beta-D-Glucose => beta-D-Glucose 6-phosphate. ATP + beta-D-Glucose <=> ADP + beta-D-Glucose 6-phosphate (R01600, EC 2.7.1.2). Catalysed by glucokinase: spyM18_1546.
alpha-D-Glucose 6-phosphate <=> beta-D-Glucose 6-phosphate (R02739, EC 5.3.1.9). Catalysed by glucose-6-phosphate isomerase: pgi.
alpha-D-Glucose 6-phosphate <=> beta-D-Fructose 6-phosphate (R02740, EC 5.3.1.9). Catalysed by glucose-6-phosphate isomerase: pgi.
D-Glyceraldehyde 3-phosphate => 3-Phospho-D-glycerate. D-Glyceraldehyde 3-phosphate + NADP+ + H2O <=> 3-Phospho-D-glycerate + NADPH + H+ (R01058, EC 1.2.1.9). Catalysed by glyceraldehyde-3-phosphate dehydrogenase (NADP+): gapN (spyM18_1383).
(S)-Lactate <=> Pyruvate. (S)-Lactate + NAD+ <=> Pyruvate + NADH + H+ (R00703, EC 1.1.1.27). Catalysed by L-lactate dehydrogenase: ldh (spyM18_1111).
Ethanol <=> Acetaldehyde. Ethanol + NAD+ <=> Acetaldehyde + NADH + H+ (R00754, EC 1.1.1.1). Catalysed by acetaldehyde dehydrogenase / alcohol dehydrogenase: adhE (spyM18_0043); alcohol dehydrogenase, propanol-preferring: adhP (spyM18_0045).
D-Glucose 1-phosphate <=> alpha-D-Glucose 6-phosphate (R00959, EC 5.4.2.2). Catalysed by phosphoglucomutase: spyM18_1176.
Salicin 6-phosphate => beta-D-Glucose 6-phosphate. Salicin 6-phosphate + H2O <=> Salicyl alcohol + beta-D-Glucose 6-phosphate (R05134, EC 3.2.1.86). Catalysed by 6-phospho-beta-glucosidase: spyM18_0642, bglA (spyM18_1338).
Arbutin 6-phosphate => beta-D-Glucose 6-phosphate. Arbutin 6-phosphate + H2O <=> Hydroquinone + beta-D-Glucose 6-phosphate (R05133, EC 3.2.1.86). Catalysed by 6-phospho-beta-glucosidase: spyM18_0642, bglA.

Modules complete in this genome:
Glycolysis, core module involving three-carbon compounds (M00002)
Glycolysis (Embden-Meyerhof pathway), glucose => pyruvate (M00001)
Pyruvate oxidation, pyruvate => acetyl-CoA (M00307)
